A KEGG organism pathway
Organism: Salmonella enterica subsp. enterica serovar Typhimurium ST4/74 (Prokaryotes > Bacteria > Enterobacteria > Salmonella)
Projected from a reference pathway through KEGG orthologs, so not all of it need apply to this organism.

Reactions:
  D-Glucose 1-phosphate => dTDP-glucose. dTTP + D-Glucose 1-phosphate <=> Diphosphate + dTDP-glucose (R02328, EC 2.7.7.24). Catalysed by glucose-1-phosphate thymidylyltransferase: rfbA (STM474_2180).
  dTDP-glucose => dTDP-4-oxo-6-deoxy-D-glucose. dTDP-glucose <=> dTDP-4-oxo-6-deoxy-D-glucose + H2O (R06513, EC 4.2.1.46). Catalysed by dTDP-glucose 4,6-dehydratase: rfbB (STM474_2182), rffG (STM474_4100).

Compounds on the reference map, across all species:
D-Glucose 1-phosphate; dTDP-glucose; dTDP-4-amino-4,6-dideoxy-D-glucose; Acarbose; dTDP-4-oxo-6-deoxy-D-glucose; Validamycin A; 2-epi-5-epi-Valiolone; 2-epi-5-epi-Valiolone 7-phosphate; 5-epi-Valiolone 7-phosphate; 5-epi-Valiolone; 2-Keto-5-epi-valiolone; Valienone; Valienone 7-phosphate; Salbostatin; Cetoniacytone A; Validoxylamine A; alpha-D-Sedoheptulopyranose 7-phosphate; Acarbose 7IV-phosphate; 5-epi-Valiolol 7-phosphate; 1-epi-Valienol 7-phosphate; 1,7-Diphospho-1-epi-valienol; NDP-1-epi-valienol 7-phosphate; dTDP-acarviose-7-phosphate; 1-epi-Valienol 1-phosphate; NDP-1-epi-valienol; Salbostatin 6'-phosphate; Validamine 7-phosphate; Validone 7-phosphate; Validoxylamine A 7'-phosphate; 2-Amino-5-epi-valiolone; 2-Aminovalienone; Cetoniacytone B; Validamycin B; Valienol 1-phosphate; GDP-valienol; Valienol 7-phosphate

Name of this pathway: Acarbose and validamycin biosynthesis - Salmonella enterica subsp. enterica serovar Typhimurium ST4/74
KEGG pathway seb00525
Class: Metabolism > Biosynthesis of other secondary metabolites

Related pathways:
  Pentose phosphate pathway; Amino sugar and nucleotide sugar metabolism
